Nucleotide salvage pathway in Streptococcus mutans 2ST1
Subsystem of AGORA2 Streptococcus mutans 2ST1, a genome-scale metabolic model of Streptococcus mutans 2ST1, version 2.01. It holds 4 reactions and 7 genes.

1. Adenine Phosphoribosyltransferase, EC 2.4.2.7, 2.4.2.8
   Adenine + 5-Phospho-alpha-D-ribose 1-diphosphate -> AMP + Diphosphate  (cytosol)
   Genes: SMU29_RS04830 or I6L88_RS02370 [WP_002263078.1]

2. Guanine Phosphoribosyltransferase, EC 2.4.2.22, 2.4.2.7, 2.4.2.8
   Guanine + 5-Phospho-alpha-D-ribose 1-diphosphate -> GMP + Diphosphate  (cytosol)
   Genes: SMU29_RS03225 or hpt [WP_002262637.1]

3. Hypoxanthine Phosphoribosyltransferase (Hypoxanthine), EC 2.4.2.8
   Hypoxanthine + 5-Phospho-alpha-D-ribose 1-diphosphate -> IMP + Diphosphate  (cytosol)
   Genes: hpt [WP_002262637.1] or SMU29_RS03225

4. uracil phosphoribosyltransferase, EC 2.4.2.9
   5-Phospho-alpha-D-ribose 1-diphosphate + uracil -> Diphosphate + UMP  (cytosol)
   Genes: SMU29_RS06805 and (WP_002266834.1 or SMU29_RS06805 or SMU29_RS09040)

Genes: SMU29_RS04830, I6L88_RS02370, SMU29_RS03225, hpt, SMU29_RS06805, WP_002266834.1, SMU29_RS09040